Model Exported from COBRA Toolbox (emilpaulitz/PCM): MetaCyc:glucose and glucose-1-phosphate degradation
Organism: an organism or community that the file does not name
3 reactions and 1 gene.

reaction | equation | compartment | EC | gene rule | PMID
Phosphoglucomutase | beta-D-glucose 6-phosphate ⇌ Glucose 1-phosphate | chloroplast | 5.4.2.2 | ATAre_1_5G49760 | -
alpha-D-glucose 1,6-phosphomutase | 2 H+, proton + Glucose 1-phosphate ⇌ D-Glucose 6-phosphate | chloroplast | 5.4.2.2 | ATAre_1_5G49760 | -
D-glucono-1,5-lactone lactonohydrolase | H2O, water + D-Glucono-1,5-lactone → D-Gluconic acid | chloroplast | 3.1.1.17 | - | -